Glycerophospholipid metabolism in Ruminococcus flavefaciens FD 1
Subsystem of EMBL GEMs Ruminococcus flavefaciens FD 1, a genome-scale metabolic model of Ruminococcus flavefaciens FD 1. It holds 78 reactions and 9 genes.
The model file names no subsystems; reactions are grouped by the subsystem or pathway that their identifiers have in BiGG, VMH, KEGG or MetaCyc, so a group may be only a fragment of its pathway.

1. 2-acyl-glycerophospho-ethanolamine acyltransferase (n-C14:1)
   2-Acyl-sn-glycero-3-phosphoethanolamine (n-C14:1) + ATP + Tetradecenoate (n-C14:1) -> AMP + Phosphatidylethanolamine (ditetradec-7-enoyl, n-C14:1) + Diphosphate  (cytosol)

2. 2-acyl-glycerophospho-ethanolamine acyltransferase (n-C16:0), EC 2.3.1.40
   2-Acyl-sn-glycero-3-phosphoethanolamine (n-C16:0) + ATP + Hexadecanoate (n-C16:0) -> AMP + Phosphatidylethanolamine (dihexadecanoyl, n-C16:0) + Diphosphate  (cytosol)

3. Acyl-(acyl carrier protein):phosphate acyltransferase (C14:0)
   H+ + Myristoyl-ACP (n-C14:0ACP) + Phosphate -> Acyl carrier protein + Tetradecanoyl-phosphate (n-C14:0)  (cytosol)

4. Acyl-phosphate:glycerol-3-phosphate acyltransferase (C14:0)
   Glycerol 3-phosphate + Tetradecanoyl-phosphate (n-C14:0) -> 1-tetradecanoyl-sn-glycerol 3-phosphate + H+ + Phosphate  (cytosol)
   Genes: WP_009982833.1

5. 1-tetradecanoyl-sn-glycerol 3-phosphate O-acyltransferase (n-C14:0), EC 2.3.1.51
   1-tetradecanoyl-sn-glycerol 3-phosphate + Myristoyl-ACP (n-C14:0ACP) -> Acyl carrier protein + 1,2-ditetradecanoyl-sn-glycerol 3-phosphate  (cytosol)

6. CDP-diacylglycerol synthetase (n-C14:0), EC 2.7.7.41
   CTP + H+ + 1,2-ditetradecanoyl-sn-glycerol 3-phosphate -> CDP-1,2-ditetradecanoylglycerol + Diphosphate  (cytosol)
   Genes: WP_009983199.1

7. Phosphatidylglycerol synthase (n-C14:0)
   CDP-1,2-ditetradecanoylglycerol + Glycerol 3-phosphate -> CMP + H+ + Phosphatidylglycerophosphate (ditetradecanoyl, n-C14:0)  (cytosol)
   Genes: WP_009985467.1

8. Phosphatidylserine syntase (n-C14:0)
   CDP-1,2-ditetradecanoylglycerol + L-Serine -> CMP + H+ + Phosphatidylserine (ditetradecanoyl, n-C14:0)  (cytosol)

9. Phosphatidylserine decarboxylase (n-C14:0)
   H+ + Phosphatidylserine (ditetradecanoyl, n-C14:0) -> CO2 + Phosphatidylethanolamine (ditetradecanoyl, n-C14:0)  (cytosol)
   Genes: WP_009984083.1

10. Acylphosphatase (C14:0)
   H2O + Tetradecanoyl-phosphate (n-C14:0) -> 2 H+ + Phosphate + Tetradecanoate (n-C14:0)  (cytosol)
   Genes: WP_009983670.1

11. 2-acyl-glycerophospho-glycerol acyltransferase (n-C14:0)
   2-Acyl-sn-glycero-3-phosphoglycerol (n-C14:0) + ATP + Tetradecanoate (n-C14:0) -> AMP + Phosphatidylglycerol (ditetradecanoyl, n-C14:0) + Diphosphate  (cytosol)

12. Acyl-(acyl carrier protein):phosphate acyltransferase (C16:1)
   H+ + Cis-hexadec-9-enoyl-[acyl-carrier protein] (n-C16:1) + Phosphate -> Acyl carrier protein + Hexadecanoyl-phosphate (n-C16:1)  (cytosol)

13. Acyl-phosphate:glycerol-3-phosphate acyltransferase (C16:1)
   Glycerol 3-phosphate + Hexadecanoyl-phosphate (n-C16:1) -> 1-hexadec-9-enoyl-sn-glycerol 3-phosphate + H+ + Phosphate  (cytosol)
   Genes: WP_009982833.1

14. 1-hexadec-7-enoyl-sn-glycerol 3-phosphate O-acyltransferase (n-C16:1), EC 2.3.1.51
   1-hexadec-9-enoyl-sn-glycerol 3-phosphate + Cis-hexadec-9-enoyl-[acyl-carrier protein] (n-C16:1) -> Acyl carrier protein + 1,2-dihexadec-9-enoyl-sn-glycerol 3-phosphate  (cytosol)
   Genes: WP_009984148.1

15. CDP-diacylglycerol synthetase (n-C16:1), EC 2.7.7.41
   CTP + H+ + 1,2-dihexadec-9-enoyl-sn-glycerol 3-phosphate -> CDP-1,2-dihexadec-9-enoylglycerol + Diphosphate  (cytosol)
   Genes: WP_009983199.1

16. Phosphatidylglycerol synthase (n-C16:1), EC 2.7.8.5
   CDP-1,2-dihexadec-9-enoylglycerol + Glycerol 3-phosphate -> CMP + H+ + Phosphatidylglycerophosphate (dihexadec-9-enoyl, n-C16:1)  (cytosol)
   Genes: WP_009985467.1

17. Phosphatidylglycerol phosphate phosphatase (n-C16:1), EC 3.1.3.27
   H2O + Phosphatidylglycerophosphate (dihexadec-9-enoyl, n-C16:1) -> Phosphatidylglycerol (dihexadec-9-enoyl, n-C16:1) + Phosphate  (cytosol)

18. Acylphosphatase (C16:1)
   H2O + Hexadecanoyl-phosphate (n-C16:1) -> 2 H+ + Hexadecenoate (n-C16:1) + Phosphate  (cytosol)
   Genes: WP_009983670.1

19. 2-acyl-glycerophospho-ethanolamine acyltransferase (n-C16:1)
   2-Acyl-sn-glycero-3-phosphoethanolamine (n-C16:1) + ATP + Hexadecenoate (n-C16:1) -> AMP + Phosphatidylethanolamine (dihexadec-9enoyl, n-C16:1) + Diphosphate  (cytosol)

20. Acyl-(acyl carrier protein):phosphate acyltransferase (C18:0)
   H+ + Octadecanoyl-ACP (n-C18:0ACP) + Phosphate -> Acyl carrier protein + Octadecanoyl-phosphate (n-C18:0)  (cytosol)

21. Acyl-phosphate:glycerol-3-phosphate acyltransferase (C18:0)
   Glycerol 3-phosphate + Octadecanoyl-phosphate (n-C18:0) -> 1-octadecanoyl-sn-glycerol 3-phosphate + H+ + Phosphate  (cytosol)
   Genes: WP_009982833.1

22. 1-octadecanoyl-sn-glycerol 3-phosphate O-acyltransferase (n-C18:0), EC 2.3.1.51
   1-octadecanoyl-sn-glycerol 3-phosphate + Octadecanoyl-ACP (n-C18:0ACP) -> Acyl carrier protein + 1,2-dioctadecanoyl-sn-glycerol 3-phosphate  (cytosol)
   Genes: WP_009984148.1

23. CDP-diacylglycerol synthetase (n-C18:0), EC 2.7.7.41
   CTP + H+ + 1,2-dioctadecanoyl-sn-glycerol 3-phosphate -> CDP-1,2-dioctadecanoylglycerol + Diphosphate  (cytosol)
   Genes: WP_009983199.1

24. Phosphatidylglycerol synthase (n-C18:0), EC 2.7.8.5
   CDP-1,2-dioctadecanoylglycerol + Glycerol 3-phosphate -> CMP + H+ + Phosphatidylglycerophosphate (dioctadecanoyl, n-C18:0)  (cytosol)
   Genes: WP_009985467.1

25. Phosphatidylglycerol phosphate phosphatase (n-C18:0), EC 3.1.3.27
   H2O + Phosphatidylglycerophosphate (dioctadecanoyl, n-C18:0) -> Phosphatidylglycerol (dioctadecanoyl, n-C18:0) + Phosphate  (cytosol)

26. Acylphosphatase (C18:0)
   H2O + Octadecanoyl-phosphate (n-C18:0) -> 2 H+ + Octadecanoate (n-C18:0) + Phosphate  (cytosol)
   Genes: WP_009983670.1

27. 2-acyl-glycerophospho-ethanolamine acyltransferase (n-C18:0), EC 2.3.1.40
   2-Acyl-sn-glycero-3-phosphoethanolamine (n-C18:0) + ATP + Octadecanoate (n-C18:0) -> AMP + Phosphatidylethanolamine (dioctadecanoyl, n-C18:0) + Diphosphate  (cytosol)

28. Acyl-(acyl carrier protein):phosphate acyltransferase (C18:1)
   H+ + Cis-octadec-11-enoyl-[acyl-carrier protein] (n-C18:1) + Phosphate -> Acyl carrier protein + Octadecanoyl-phosphate (n-C18:1)  (cytosol)

29. Acyl-phosphate:glycerol-3-phosphate acyltransferase (C18:1)
   Glycerol 3-phosphate + Octadecanoyl-phosphate (n-C18:1) -> 1-octadec-11-enoyl-sn-glycerol 3-phosphate + H+ + Phosphate  (cytosol)
   Genes: WP_009982833.1

30. 1-octadec-7-enoyl-sn-glycerol 3-phosphate O-acyltransferase (n-C18:1), EC 2.3.1.51
   1-octadec-11-enoyl-sn-glycerol 3-phosphate + Cis-octadec-11-enoyl-[acyl-carrier protein] (n-C18:1) -> Acyl carrier protein + 1,2-dioctadec-11-enoyl-sn-glycerol 3-phosphate  (cytosol)
   Genes: WP_009984148.1

31. CDP-diacylglycerol synthetase (n-C18:1), EC 2.7.7.41
   CTP + H+ + 1,2-dioctadec-11-enoyl-sn-glycerol 3-phosphate -> CDP-1,2-dioctadec-11-enoylglycerol + Diphosphate  (cytosol)
   Genes: WP_009983199.1

32. Phosphatidylglycerol synthase (n-C18:1), EC 2.7.8.5
   CDP-1,2-dioctadec-11-enoylglycerol + Glycerol 3-phosphate -> CMP + H+ + Phosphatidylglycerophosphate (dioctadec-11-enoyl, n-C18:1)  (cytosol)
   Genes: WP_009985467.1

33. Phosphatidylglycerol phosphate phosphatase (n-C18:1), EC 3.1.3.27
   H2O + Phosphatidylglycerophosphate (dioctadec-11-enoyl, n-C18:1) -> Phosphatidylglycerol (dioctadec-11-enoyl, n-C18:1) + Phosphate  (cytosol)

34. Acylphosphatase (C18:1)
   H2O + Octadecanoyl-phosphate (n-C18:1) -> 2 H+ + Octadecenoate (n-C18:1) + Phosphate  (cytosol)
   Genes: WP_009983670.1

35. Aldose reductase (acetol)
   Acetol + H+ + Nicotinamide adenine dinucleotide - reduced -> (R)-Propane-1,2-diol + Nicotinamide adenine dinucleotide  (cytosol)

36. Lysophospholipase L2 (2-acylglycerophosphoethanolamine, n-C14:0)
   2-Acyl-sn-glycero-3-phosphoethanolamine (n-C14:0) + H2O -> Sn-Glycero-3-phosphoethanolamine + H+ + Tetradecanoate (n-C14:0)  (cytosol)

37. Glycerophosphodiester phosphodiesterase (Glycerophosphoethanolamine), EC 3.1.4.46
   Sn-Glycero-3-phosphoethanolamine + H2O -> Ethanolamine + Glycerol 3-phosphate + H+  (cytosol)
   Genes: WP_009985002.1

38. Glycerol-3-phosphate acyltransferase (C12:0), EC 2.3.1.15
   Dodecanoyl-ACP (n-C12:0ACP) + Glycerol 3-phosphate -> 1-dodecanoyl-sn-glycerol 3-phosphate + Acyl carrier protein  (cytosol)
   Genes: WP_009984040.1

39. 1-tetradecanoyl-sn-glycerol 3-phosphate O-acyltransferase (n-C12:0), EC 2.3.1.51
   1-dodecanoyl-sn-glycerol 3-phosphate + Dodecanoyl-ACP (n-C12:0ACP) -> Acyl carrier protein + 1,2-didodecanoyl-sn-glycerol 3-phosphate  (cytosol)

40. CDP-diacylglycerol synthetase (n-C12:0), EC 2.7.7.41
   CTP + H+ + 1,2-didodecanoyl-sn-glycerol 3-phosphate -> CDP-1,2-didodecanoylglycerol + Diphosphate  (cytosol)
   Genes: WP_009983199.1

41. Phosphatidylglycerol synthase (n-C12:0), EC 2.7.8.5
   CDP-1,2-didodecanoylglycerol + Glycerol 3-phosphate -> CMP + H+ + Phosphatidylglycerophosphate (didodecanoyl, n-C12:0)  (cytosol)
   Genes: WP_009985467.1

42. Glycerol-3-phosphate acyltransferase (C14:0), EC 2.3.1.15
   Glycerol 3-phosphate + Myristoyl-ACP (n-C14:0ACP) -> 1-tetradecanoyl-sn-glycerol 3-phosphate + Acyl carrier protein  (cytosol)
   Genes: WP_009984040.1

43. Glycerol-3-phosphate acyltransferase (C16:0), EC 2.3.1.15
   Glycerol 3-phosphate + Palmitoyl-ACP (n-C16:0ACP) -> 1-hexadecanoyl-sn-glycerol 3-phosphate + Acyl carrier protein  (cytosol)
   Genes: WP_009984040.1

44. 1-hexadecanoyl-sn-glycerol 3-phosphate O-acyltransferase (n-C16:0), EC 2.3.1.51
   1-hexadecanoyl-sn-glycerol 3-phosphate + Palmitoyl-ACP (n-C16:0ACP) -> Acyl carrier protein + 1,2-dihexadecanoyl-sn-glycerol 3-phosphate  (cytosol)
   Genes: WP_009984148.1

45. CDP-diacylglycerol synthetase (n-C16:0), EC 2.7.7.41
   CTP + H+ + 1,2-dihexadecanoyl-sn-glycerol 3-phosphate -> CDP-1,2-dihexadecanoylglycerol + Diphosphate  (cytosol)
   Genes: WP_009983199.1

46. Phosphatidylglycerol synthase (n-C16:0), EC 2.7.8.5
   CDP-1,2-dihexadecanoylglycerol + Glycerol 3-phosphate -> CMP + H+ + Phosphatidylglycerophosphate (dihexadecanoyl, n-C16:0)  (cytosol)
   Genes: WP_009985467.1

47. Phosphatidylglycerol phosphate phosphatase (n-C16:0), EC 3.1.3.27
   H2O + Phosphatidylglycerophosphate (dihexadecanoyl, n-C16:0) -> Phosphatidylglycerol (dihexadecanoyl, n-C16:0) + Phosphate  (cytosol)

48. Glycerol-3-phosphate acyltransferase (C16:1), EC 2.3.1.15
   Glycerol 3-phosphate + Cis-hexadec-9-enoyl-[acyl-carrier protein] (n-C16:1) -> 1-hexadec-9-enoyl-sn-glycerol 3-phosphate + Acyl carrier protein  (cytosol)
   Genes: WP_009984040.1

49. Glycerol-3-phosphate acyltransferase (C18:0), EC 2.3.1.15
   Glycerol 3-phosphate + Octadecanoyl-ACP (n-C18:0ACP) -> 1-octadecanoyl-sn-glycerol 3-phosphate + Acyl carrier protein  (cytosol)
   Genes: WP_009984040.1

50. Glycerol-3-phosphate acyltransferase (C18:1), EC 2.3.1.15
   Glycerol 3-phosphate + Cis-octadec-11-enoyl-[acyl-carrier protein] (n-C18:1) -> 1-octadec-11-enoyl-sn-glycerol 3-phosphate + Acyl carrier protein  (cytosol)
   Genes: WP_009984040.1

51. Glycerol-3-phosphate dehydrogenase (NAD), EC 1.1.1.94
   Glycerol 3-phosphate + Nicotinamide adenine dinucleotide <-> Dihydroxyacetone phosphate + H+ + Nicotinamide adenine dinucleotide - reduced  (cytosol)
   Genes: WP_009983334.1

52. Lysophospholipase L2 (2-acylglycerophosphoglycerol, n-C12:0)
   2-Acyl-sn-glycero-3-phosphoglycerol (n-C12:0) + H2O -> Dodecanoate (n-C12:0) + Glycerophosphoglycerol + H+  (cytosol)

53. 2-acyl-glycerophospho-ethanolamine acyltransferase (n-C12:0)
   2-Acyl-sn-glycero-3-phosphoethanolamine (n-C12:0) + ATP + Dodecanoate (n-C12:0) -> AMP + Phosphatidylethanolamine (didodecanoyl, n-C12:0) + Diphosphate  (cytosol)

54. 2-acyl-glycerophospho-glycerol acyltransferase (n-C12:0)
   2-Acyl-sn-glycero-3-phosphoglycerol (n-C12:0) + ATP + Dodecanoate (n-C12:0) -> AMP + Phosphatidylglycerol (didodecanoyl, n-C12:0) + Diphosphate  (cytosol)

55. Glycerophosphodiester phosphodiesterase (Glycerophosphoglycerol), EC 3.1.4.46
   Glycerophosphoglycerol + H2O -> Glycerol + Glycerol 3-phosphate + H+  (cytosol)
   Genes: WP_009985002.1

56. Lysophospholipase L2 (2-acylglycerophosphoglycerol, n-C14:0)
   2-Acyl-sn-glycero-3-phosphoglycerol (n-C14:0) + H2O -> Glycerophosphoglycerol + H+ + Tetradecanoate (n-C14:0)  (cytosol)

57. Phosphatidylglycerol phosphate phosphatase (periplasm, n-C14:0), EC 3.1.3.27
   H2O + Phosphatidylglycerophosphate (didodecanoyl, n-C12:0) -> Phosphatidylglycerol (didodecanoyl, n-C12:0) + Phosphate  (periplasm)

58. Phospholipase A1 (phosphatidylglycerol, n-C12:0) (periplasm)
   H2O + Phosphatidylglycerol (didodecanoyl, n-C12:0) -> 2-Acyl-sn-glycero-3-phosphoglycerol (n-C12:0) + Dodecanoate (n-C12:0) + H+  (periplasm)

59. Phosphatidylglycerol phosphate phosphatase (periplasm, n-C14:0)
   H2O + Phosphatidylglycerophosphate (ditetradecanoyl, n-C14:0) -> Phosphatidylglycerol (ditetradecanoyl, n-C14:0) + Phosphate  (periplasm)

60. Phospholipase A1 (phosphatidylglycerol, n-C14:0) (periplasm)
   H2O + Phosphatidylglycerol (ditetradecanoyl, n-C14:0) -> 2-Acyl-sn-glycero-3-phosphoglycerol (n-C14:0) + H+ + Tetradecanoate (n-C14:0)  (periplasm)

61. Phosphatidylglycerol phosphate phosphatase (periplasm, n-C16:0), EC 3.1.3.27
   H2O + Phosphatidylglycerophosphate (dihexadecanoyl, n-C16:0) -> Phosphatidylglycerol (dihexadecanoyl, n-C16:0) + Phosphate  (periplasm)

62. Phospholipase A2 (phosphatidylglycerol, n-C16:0) (periplasm)
   H2O + Phosphatidylglycerol (dihexadecanoyl, n-C16:0) -> 1-Acyl-sn-glycero-3-phosphoglycerol (n-C16:0) + H+ + Hexadecanoate (n-C16:0)  (periplasm)

63. Lysophospholipase L1 (2-acylglycerophosphoglycerol, n-C16:0) (periplasm)
   1-Acyl-sn-glycero-3-phosphoglycerol (n-C16:0) + H2O -> Glycerophosphoglycerol + H+ + Hexadecanoate (n-C16:0)  (periplasm)

64. Phosphatidylglycerol phosphate phosphatase (periplasm, n-C16:1), EC 3.1.3.27
   H2O + Phosphatidylglycerophosphate (dihexadec-9-enoyl, n-C16:1) -> Phosphatidylglycerol (dihexadec-9-enoyl, n-C16:1) + Phosphate  (periplasm)

65. Phospholipase A2 (phosphatidylglycerol, n-C16:1) (periplasm)
   H2O + Phosphatidylglycerol (dihexadec-9-enoyl, n-C16:1) -> 1-Acyl-sn-glycero-3-phosphoglycerol (n-C16:1) + H+ + Hexadecenoate (n-C16:1)  (periplasm)

66. Lysophospholipase L1 (2-acylglycerophosphoglycerol, n-C16:1) (periplasm)
   1-Acyl-sn-glycero-3-phosphoglycerol (n-C16:1) + H2O -> Glycerophosphoglycerol + H+ + Hexadecenoate (n-C16:1)  (periplasm)

67. Phosphatidylglycerol phosphate phosphatase (periplasm, n-C18:0), EC 3.1.3.27
   H2O + Phosphatidylglycerophosphate (dioctadecanoyl, n-C18:0) -> Phosphatidylglycerol (dioctadecanoyl, n-C18:0) + Phosphate  (periplasm)

68. Phospholipase A2 (phosphatidylglycerol, n-C18:0) (periplasm)
   H2O + Phosphatidylglycerol (dioctadecanoyl, n-C18:0) -> 1-Acyl-sn-glycero-3-phosphoglycerol (n-C18:0) + H+ + Octadecanoate (n-C18:0)  (periplasm)

69. Lysophospholipase L1 (2-acylglycerophosphoglycerol, n-C18:0) (periplasm)
   1-Acyl-sn-glycero-3-phosphoglycerol (n-C18:0) + H2O -> Glycerophosphoglycerol + H+ + Octadecanoate (n-C18:0)  (periplasm)

70. Phosphatidylglycerol phosphate phosphatase (periplasm, n-C18:1), EC 3.1.3.27
   H2O + Phosphatidylglycerophosphate (dioctadec-11-enoyl, n-C18:1) -> Phosphatidylglycerol (dioctadec-11-enoyl, n-C18:1) + Phosphate  (periplasm)

71. Phospholipase A2 (phosphatidylglycerol, n-C18:1) (periplasm)
   H2O + Phosphatidylglycerol (dioctadec-11-enoyl, n-C18:1) -> 1-Acyl-sn-glycero-3-phosphoglycerol (n-C18:1) + H+ + Octadecenoate (n-C18:1)  (periplasm)

72. Lysophospholipase L1 (2-acylglycerophosphoglycerol, n-C18:1) (periplasm)
   1-Acyl-sn-glycero-3-phosphoglycerol (n-C18:1) + H2O -> Glycerophosphoglycerol + H+ + Octadecenoate (n-C18:1)  (periplasm)

73. Phospholipase A1 (phosphatidylethanolamine, n-C12:0) (periplasm)
   H2O + Phosphatidylethanolamine (didodecanoyl, n-C12:0) -> 2-Acyl-sn-glycero-3-phosphoethanolamine (n-C12:0) + Dodecanoate (n-C12:0) + H+  (periplasm)

74. Phospholipase A1 (phosphatidylethanolamine, n-C14:0) (periplasm)
   H2O + Phosphatidylethanolamine (ditetradecanoyl, n-C14:0) -> 2-Acyl-sn-glycero-3-phosphoethanolamine (n-C14:0) + H+ + Tetradecanoate (n-C14:0)  (periplasm)

75. Phospholipase A1 (phosphatidylethanolamine, n-C14:1) (periplasm)
   H2O + Phosphatidylethanolamine (ditetradec-7-enoyl, n-C14:1) -> 2-Acyl-sn-glycero-3-phosphoethanolamine (n-C14:1) + H+ + Tetradecenoate (n-C14:1)  (periplasm)

76. Phospholipase A1 (phosphatidylethanolamine, n-C16:0) (periplasm), EC 3.1.1.32
   H2O + Phosphatidylethanolamine (dihexadecanoyl, n-C16:0) -> 2-Acyl-sn-glycero-3-phosphoethanolamine (n-C16:0) + H+ + Hexadecanoate (n-C16:0)  (periplasm)

77. Phospholipase A1 (phosphatidylethanolamine, n-C16:1) (periplasm)
   H2O + Phosphatidylethanolamine (dihexadec-9enoyl, n-C16:1) -> 2-Acyl-sn-glycero-3-phosphoethanolamine (n-C16:1) + H+ + Hexadecenoate (n-C16:1)  (periplasm)

78. Phospholipase A1 (phosphatidylethanolamine, n-C18:0) (periplasm), EC 3.1.1.32
   H2O + Phosphatidylethanolamine (dioctadecanoyl, n-C18:0) -> 2-Acyl-sn-glycero-3-phosphoethanolamine (n-C18:0) + H+ + Octadecanoate (n-C18:0)  (periplasm)